One subsystem of AGORA2 Yersinia enterocolitica FORC 002, a genome-scale metabolic model of Yersinia enterocolitica FORC 002, version 2.01: 189 reactions and 30 genes (part 1 of 2).

1. 14-methyl-hexa-decanoyl-ACP[acyl-carrier-protein] transferase, EC 2.3.1.180
   14-methyl-hexa-decanoyl-ACP + CoA <=> acyl carrier protein + fa12coa,Anteiso-C17:0 CoA Anteisoheptadecanoyl-CoA  (cytosol)
   Genes: Yersinia_enterocolitica_FORC_002__.RAST.CDS.2629

2. 2-methylbutanoyl-CoA[acyl-carrier-protein] transferase, EC 2.3.1.180
   2-methylbutanoyl-CoA(4-) + acyl carrier protein <=> 2-methylbutanoyl-ACP,2-methylbutyryl-ACP + CoA  (cytosol)
   Genes: Yersinia_enterocolitica_FORC_002__.RAST.CDS.2629

3. 12-methyl-tetra-decanoyl-ACP[acyl-carrier-protein] transferase, EC 2.3.1.180
   12-methyl-tetra-decanoyl-ACP + CoA <=> acyl carrier protein + fa4coa,Anteiso-C15:0 CoA Anteisopentadecanoyl-CoA  (cytosol)
   Genes: Yersinia_enterocolitica_FORC_002__.RAST.CDS.2629

4. 2-methylpropionyl-CoA[acyl-carrier-protein] transferase, EC 2.3.1.180
   acyl carrier protein + isobutyryl-CoA(4-) <=> 2-methylpropionyl-ACP,isobutyryl-ACP + CoA  (cytosol)
   Genes: Yersinia_enterocolitica_FORC_002__.RAST.CDS.2629

5. 14-methyl-pentadecanoyl-ACP[acyl-carrier-protein] transferase, EC 2.3.1.180
   14-methyl-pentadecanoyl-ACP + CoA <=> acyl carrier protein + fa6coa,Iso-C16:0 CoA Isohexadecanoyl-CoA  (cytosol)
   Genes: Yersinia_enterocolitica_FORC_002__.RAST.CDS.2629

6. 15-methyl-hexa-decanoyl-ACP[acyl-carrier-protein] transferase, EC 2.3.1.180
   15-methyl-hexa-decanoyl-ACP + CoA <=> acyl carrier protein + fa11coa, Iso-C17:0 CoA Isoheptadecanoyl-CoA  (cytosol)
   Genes: Yersinia_enterocolitica_FORC_002__.RAST.CDS.2629

7. 13-methyl-tetra-decanoyl-ACP[acyl-carrier-protein] transferase, EC 2.3.1.180
   13-methyl-tetra-decanoyl-ACP + CoA <=> acyl carrier protein + fa3coa,Iso-C15:0 CoA Isopentadecanoyl-CoA  (cytosol)
   Genes: Yersinia_enterocolitica_FORC_002__.RAST.CDS.2629

8. 12-methyl-tridecanoyl-ACP[acyl-carrier-protein] transferase, EC 2.3.1.180
   12-methyl-tridecanoyl-ACP + CoA <=> acyl carrier protein + fa1coa,Iso-C14:0 CoA Isotetradecanoyl-CoA  (cytosol)
   Genes: Yersinia_enterocolitica_FORC_002__.RAST.CDS.2629

9. 3-methylbutanoyl-CoA[acyl-carrier-protein] transferase, EC 2.3.1.180
   acyl carrier protein + Isovaleryl-CoA <=> 3-methylbutanoyl-ACP,isovaleryl-ACP + CoA  (cytosol)
   Genes: Yersinia_enterocolitica_FORC_002__.RAST.CDS.2629

10. hexadecanoyl-ACP[acyl-carrier-protein] transferase, EC 2.3.1.180
   CoA + Palmitoyl-ACP (n-C16:0ACP) <=> acyl carrier protein + Palmitoyl-CoA (n-C16:0CoA)  (cytosol)
   Genes: Yersinia_enterocolitica_FORC_002__.RAST.CDS.2629

11. stearyl-ACP[acyl-carrier-protein] transferase, EC 2.3.1.180
   CoA + Octadecanoyl-ACP (n-C18:0ACP) <=> acyl carrier protein + Stearoyl-CoA (n-C18:0CoA)  (cytosol)
   Genes: Yersinia_enterocolitica_FORC_002__.RAST.CDS.2629

12. tetradecanoyl-ACP[acyl-carrier-protein] transferase, EC 2.3.1.180
   CoA + Myristoyl-ACP (n-C14:0ACP) <=> acyl carrier protein + Tetradecanoyl-CoA (n-C14:0CoA)  (cytosol)
   Genes: Yersinia_enterocolitica_FORC_002__.RAST.CDS.2629

13. myristoyl-1-acylglycerol-3-phosphate O-acyltransferase, EC 2.3.1.51
   1-tetradecanoyl-sn-glycerol 3-phosphate + Tetradecanoyl-CoA (n-C14:0CoA) => CoA + 1,2-ditetradecanoyl-sn-glycerol 3-phosphate  (cytosol)
   Genes: Yersinia_enterocolitica_FORC_002__.RAST.CDS.3771

14. CDP-diacylglycerol synthetase (n-C14:0), EC 2.7.7.41
   CTP + H+ + 1,2-ditetradecanoyl-sn-glycerol 3-phosphate => CDP-1,2-ditetradecanoylglycerol + Diphosphate  (cytosol)
   Genes: Yersinia_enterocolitica_FORC_002__.RAST.CDS.3488

15. CDP-Diacylglycerol pyrophostatase (n-C14:0), EC 3.6.1.26
   CDP-1,2-ditetradecanoylglycerol + H2O => CMP + 2 H+ + 1,2-ditetradecanoyl-sn-glycerol 3-phosphate  (cytosol)
   Genes: Yersinia_enterocolitica_FORC_002__.RAST.CDS.4285

16. Phosphatidylglycerol synthase (n-C14:0), EC 2.7.8.5
   CDP-1,2-ditetradecanoylglycerol + Glycerol 3-phosphate => CMP + H+ + Phosphatidylglycerophosphate (ditetradecanoyl, n-C14:0)  (cytosol)
   Genes: Yersinia_enterocolitica_FORC_002__.RAST.CDS.1753

17. phosphatidylglycerol phosphate phosphatase (n-C14:0), EC 3.1.3.27
   H2O + Phosphatidylglycerophosphate (ditetradecanoyl, n-C14:0) => Phosphatidylglycerol (ditetradecanoyl, n-C14:0) + phosphate  (cytosol)
   Genes: Yersinia_enterocolitica_FORC_002__.RAST.CDS.1054 or Yersinia_enterocolitica_FORC_002__.RAST.CDS.2261

18. myristoyl-cardiolipin synthase, EC 2.7.8.-
   2 Phosphatidylglycerol (ditetradecanoyl, n-C14:0) <=> cardiolipin (tetratetradecanoyl, n-C14:0) + Glycerol  (cytosol)
   Genes: Yersinia_enterocolitica_FORC_002__.RAST.CDS.2308 or Yersinia_enterocolitica_FORC_002__.RAST.CDS.3828

19. palmitoyl-cardiolipin synthase, EC 2.7.8.-
   2 Phosphatidylglycerol (dihexadecanoyl, n-C16:0) <=> cardiolipin (tetrahexadecanoyl, n-C16:0) + Glycerol  (cytosol)
   Genes: Yersinia_enterocolitica_FORC_002__.RAST.CDS.3828 or Yersinia_enterocolitica_FORC_002__.RAST.CDS.2308

20. stearoyl-cardiolipin synthase, EC 2.7.8.-
   2 Phosphatidylglycerol (dioctadecanoyl, n-C18:0) <=> cardiolipin (tetraoctadecanoyl, n-C18:0) + Glycerol  (cytosol)
   Genes: Yersinia_enterocolitica_FORC_002__.RAST.CDS.2308 or Yersinia_enterocolitica_FORC_002__.RAST.CDS.3828

21. anteisopentadecanoyl-cardiolipin synthase, EC 2.7.8.-
   2 Phosphatidylglycerol (12-methyl-tetradecanoyl, anteiso-C15) <=> cardiolipin (12-methyl-tetradecanoyl, anteiso-C15) + Glycerol  (cytosol)
   Genes: Yersinia_enterocolitica_FORC_002__.RAST.CDS.2308 or Yersinia_enterocolitica_FORC_002__.RAST.CDS.3828

22. anteisoheptadecanoyl-cardiolipin synthase, EC 2.7.8.-
   2 Phosphatidylglycerol (14-methyl-hexadecanoyl, anteiso-C17) <=> cardiolipin (14-methyl-hexadecanoyl, anteiso-C17) + Glycerol  (cytosol)
   Genes: Yersinia_enterocolitica_FORC_002__.RAST.CDS.2308 or Yersinia_enterocolitica_FORC_002__.RAST.CDS.3828

23. isotetradecanoyl-cardiolipin synthase, EC 2.7.8.-
   2 Phosphatidylglycerol (12-methyltridecanoyl, iso-C14) <=> cardiolipin (12-methyl-tridecanoyl, iso-C14) + Glycerol  (cytosol)
   Genes: Yersinia_enterocolitica_FORC_002__.RAST.CDS.2308 or Yersinia_enterocolitica_FORC_002__.RAST.CDS.3828

24. isopentadecanoyl-cardiolipin synthase, EC 2.7.8.-
   2 Phosphatidylglycerol (13-methyltetradecanoyl, iso-C15) <=> cardiolipin (13-methyl-tetradecanoyl, iso-C15) + Glycerol  (cytosol)
   Genes: Yersinia_enterocolitica_FORC_002__.RAST.CDS.3828 or Yersinia_enterocolitica_FORC_002__.RAST.CDS.2308

25. isohexadecanoyl-cardiolipin synthase, EC 2.7.8.-
   2 Phosphatidylglycerol (14-methylpentadecanoyl, iso-C16) <=> cardiolipin (14-methyl-pentadecanoyl, iso-C16) + Glycerol  (cytosol)
   Genes: Yersinia_enterocolitica_FORC_002__.RAST.CDS.3828 or Yersinia_enterocolitica_FORC_002__.RAST.CDS.2308

26. isoheptadecanoyl-cardiolipin synthase, EC 2.7.8.-
   2 Phosphatidylglycerol (15-methyl-hexadecanoyl, iso-C17) <=> cardiolipin (15-methyl-hexadecanoyl, iso-C17) + Glycerol  (cytosol)
   Genes: Yersinia_enterocolitica_FORC_002__.RAST.CDS.2308 or Yersinia_enterocolitica_FORC_002__.RAST.CDS.3828

27. Glycerol dehydrogenase, EC 1.1.1.6
   Glycerol + NAD+ => glycerone + H+ + NADH  (cytosol)
   Genes: Yersinia_enterocolitica_FORC_002__.RAST.CDS.583 or Yersinia_enterocolitica_FORC_002__.RAST.CDS.1454

28. Glycerol Kinase, EC 2.7.1.30
   ATP + Glycerol => ADP + Glycerol 3-phosphate + H+  (cytosol)
   Genes: Yersinia_enterocolitica_FORC_002__.RAST.CDS.95

29. glycerol-3-phosphate acyltransferase (C12:0), EC 2.3.1.15
   Dodecanoyl-ACP (n-C12:0ACP) + Glycerol 3-phosphate => 1-acyl-sn-glycerol 3-phosphate(2-) + acyl carrier protein  (cytosol)
   Genes: Yersinia_enterocolitica_FORC_002__.RAST.CDS.4059 or (Yersinia_enterocolitica_FORC_002__.RAST.CDS.3796 and Yersinia_enterocolitica_FORC_002__.RAST.CDS.2631)

30. 1-tetradecanoyl-sn-glycerol 3-phosphate O-acyltransferase (n-C12:0), EC 2.3.1.51
   1-acyl-sn-glycerol 3-phosphate(2-) + Dodecanoyl-ACP (n-C12:0ACP) => acyl carrier protein + 1,2-didodecanoyl-sn-glycerol 3-phosphate  (cytosol)
   Genes: Yersinia_enterocolitica_FORC_002__.RAST.CDS.3771

31. CDP-diacylglycerol synthetase (n-C12:0), EC 2.7.7.41
   CTP + H+ + 1,2-didodecanoyl-sn-glycerol 3-phosphate => CDP-1,2-didodecanoylglycerol + Diphosphate  (cytosol)
   Genes: Yersinia_enterocolitica_FORC_002__.RAST.CDS.3488

32. CDP-Diacylglycerol pyrophostatase (n-C12:0), EC 3.6.1.26
   CDP-1,2-didodecanoylglycerol + H2O => CMP + 2 H+ + 1,2-didodecanoyl-sn-glycerol 3-phosphate  (cytosol)
   Genes: Yersinia_enterocolitica_FORC_002__.RAST.CDS.4285

33. Phosphatidylglycerol synthase (n-C12:0), EC 2.7.8.5
   CDP-1,2-didodecanoylglycerol + Glycerol 3-phosphate => CMP + H+ + Phosphatidylglycerophosphate (didodecanoyl, n-C12:0)  (cytosol)
   Genes: Yersinia_enterocolitica_FORC_002__.RAST.CDS.1753

34. phosphatidylglycerol phosphate phosphatase (n-C14:0), EC 3.1.3.27
   H2O + Phosphatidylglycerophosphate (didodecanoyl, n-C12:0) => Phosphatidylglycerol (didodecanoyl, n-C12:0) + phosphate  (cytosol)
   Genes: Yersinia_enterocolitica_FORC_002__.RAST.CDS.1054 or Yersinia_enterocolitica_FORC_002__.RAST.CDS.2261

35. Phosphatidylserine syntase (n-C12:0), EC 2.7.8.8
   CDP-1,2-didodecanoylglycerol + L-serine => CMP + H+ + phosphatidylserine (didodecanoyl, n-C12:0)  (cytosol)
   Genes: Yersinia_enterocolitica_FORC_002__.RAST.CDS.953 or Yersinia_enterocolitica_FORC_002__.RAST.CDS.135

36. Phosphatidylserine decarboxylase (n-C12:0), EC 4.1.1.65
   H+ + phosphatidylserine (didodecanoyl, n-C12:0) => CO2 + phosphatidylethanolamine (didodecanoyl, n-C12:0)  (cytosol)
   Genes: Yersinia_enterocolitica_FORC_002__.RAST.CDS.409

37. Lysophospholipase L1 (2-acylglycerophosphotidate, n-C12:0), EC 3.1.1.5
   1-acyl-sn-glycerol 3-phosphate(2-) + H2O => laurate + Glycerol 3-phosphate + H+  (cytosol)
   Genes: Yersinia_enterocolitica_FORC_002__.RAST.CDS.226

38. glycerol-3-phosphate acyltransferase (C14:0), EC 2.3.1.15
   Glycerol 3-phosphate + Myristoyl-ACP (n-C14:0ACP) => 1-tetradecanoyl-sn-glycerol 3-phosphate + acyl carrier protein  (cytosol)
   Genes: Yersinia_enterocolitica_FORC_002__.RAST.CDS.4059 or (Yersinia_enterocolitica_FORC_002__.RAST.CDS.3796 and Yersinia_enterocolitica_FORC_002__.RAST.CDS.2631)

39. 1-tetradecanoyl-sn-glycerol 3-phosphate O-acyltransferase (n-C14:0), EC 2.3.1.51
   1-tetradecanoyl-sn-glycerol 3-phosphate + Myristoyl-ACP (n-C14:0ACP) => acyl carrier protein + 1,2-ditetradecanoyl-sn-glycerol 3-phosphate  (cytosol)
   Genes: Yersinia_enterocolitica_FORC_002__.RAST.CDS.3771

40. Lysophospholipase L1 (2-acylglycerophosphotidate, n-C14:0), EC 3.1.1.5
   1-tetradecanoyl-sn-glycerol 3-phosphate + H2O => Glycerol 3-phosphate + H+ + tetradecanoate (n-C14:0)  (cytosol)
   Genes: Yersinia_enterocolitica_FORC_002__.RAST.CDS.226

41. glycerol-3-phosphate acyltransferase (C14:1), EC 2.3.1.15
   Glycerol 3-phosphate + cis-tetradec-7-enoyl-[acyl-carrier protein] (n-C14:1) => 1-tetradec-7-enoyl-sn-glycerol 3-phosphate + acyl carrier protein  (cytosol)
   Genes: Yersinia_enterocolitica_FORC_002__.RAST.CDS.4059 or (Yersinia_enterocolitica_FORC_002__.RAST.CDS.3796 and Yersinia_enterocolitica_FORC_002__.RAST.CDS.2631)

42. 1-tetradec-7-enoyl-sn-glycerol 3-phosphate O-acyltransferase (n-C14:1), EC 2.3.1.51
   1-tetradec-7-enoyl-sn-glycerol 3-phosphate + cis-tetradec-7-enoyl-[acyl-carrier protein] (n-C14:1) => acyl carrier protein + 1,2-ditetradec-7-enoyl-sn-glycerol 3-phosphate  (cytosol)
   Genes: Yersinia_enterocolitica_FORC_002__.RAST.CDS.3771

43. CDP-diacylglycerol synthetase (n-C14:1), EC 2.7.7.41
   CTP + H+ + 1,2-ditetradec-7-enoyl-sn-glycerol 3-phosphate => CDP-1,2-ditetradec-7-enoylglycerol + Diphosphate  (cytosol)
   Genes: Yersinia_enterocolitica_FORC_002__.RAST.CDS.3488

44. CDP-Diacylglycerol pyrophostatase (n-C14:1), EC 3.6.1.26
   CDP-1,2-ditetradec-7-enoylglycerol + H2O => CMP + 2 H+ + 1,2-ditetradec-7-enoyl-sn-glycerol 3-phosphate  (cytosol)
   Genes: Yersinia_enterocolitica_FORC_002__.RAST.CDS.4285

45. Phosphatidylglycerol synthase (n-C14:1), EC 2.7.8.5
   CDP-1,2-ditetradec-7-enoylglycerol + Glycerol 3-phosphate => CMP + H+ + Phosphatidylglycerophosphate (ditetradec-7-enoyl, n-C14:1)  (cytosol)
   Genes: Yersinia_enterocolitica_FORC_002__.RAST.CDS.1753

46. phosphatidylglycerol phosphate phosphatase (n-C14:1), EC 3.1.3.27
   H2O + Phosphatidylglycerophosphate (ditetradec-7-enoyl, n-C14:1) => Phosphatidylglycerol (ditetradec-7-enoyl, n-C14:1) + phosphate  (cytosol)
   Genes: Yersinia_enterocolitica_FORC_002__.RAST.CDS.1054 or Yersinia_enterocolitica_FORC_002__.RAST.CDS.2261

47. Phosphatidylserine syntase (n-C14:1), EC 2.7.8.8
   CDP-1,2-ditetradec-7-enoylglycerol + L-serine => CMP + H+ + phosphatidylserine (ditetradec-7-enoyl, n-C14:1)  (cytosol)
   Genes: Yersinia_enterocolitica_FORC_002__.RAST.CDS.953 or Yersinia_enterocolitica_FORC_002__.RAST.CDS.135

48. Phosphatidylserine decarboxylase (n-C14:1), EC 4.1.1.65
   H+ + phosphatidylserine (ditetradec-7-enoyl, n-C14:1) => CO2 + phosphatidylethanolamine (ditetradec-7-enoyl, n-C14:1)  (cytosol)
   Genes: Yersinia_enterocolitica_FORC_002__.RAST.CDS.409

49. Lysophospholipase L1 (2-acylglycerophosphotidate, n-C14:1), EC 3.1.1.5
   1-tetradec-7-enoyl-sn-glycerol 3-phosphate + H2O => Glycerol 3-phosphate + H+ + tetradecenoate (n-C14:1)  (cytosol)
   Genes: Yersinia_enterocolitica_FORC_002__.RAST.CDS.226

50. glycerol-3-phosphate acyltransferase (C16:0), EC 2.3.1.15
   Glycerol 3-phosphate + Palmitoyl-ACP (n-C16:0ACP) => 1-hexadecanoyl-sn-glycerol 3-phosphate + acyl carrier protein  (cytosol)
   Genes: Yersinia_enterocolitica_FORC_002__.RAST.CDS.4059 or (Yersinia_enterocolitica_FORC_002__.RAST.CDS.2631 and Yersinia_enterocolitica_FORC_002__.RAST.CDS.3796)

51. palmitoyl-1-acylglycerol-3-phosphate O-acyltransferase, EC 2.3.1.51
   1-hexadecanoyl-sn-glycerol 3-phosphate + Palmitoyl-CoA (n-C16:0CoA) => CoA + 1,2-dihexadecanoyl-sn-glycerol 3-phosphate  (cytosol)
   Genes: Yersinia_enterocolitica_FORC_002__.RAST.CDS.3771

52. CDP-diacylglycerol synthetase (n-C16:0), EC 2.7.7.41
   CTP + H+ + 1,2-dihexadecanoyl-sn-glycerol 3-phosphate => CDP-1,2-dihexadecanoylglycerol + Diphosphate  (cytosol)
   Genes: Yersinia_enterocolitica_FORC_002__.RAST.CDS.3488

53. CDP-Diacylglycerol pyrophostatase (n-C16:0), EC 3.6.1.26
   CDP-1,2-dihexadecanoylglycerol + H2O => CMP + 2 H+ + 1,2-dihexadecanoyl-sn-glycerol 3-phosphate  (cytosol)
   Genes: Yersinia_enterocolitica_FORC_002__.RAST.CDS.4285

54. Phosphatidylglycerol synthase (n-C16:0), EC 2.7.8.5
   CDP-1,2-dihexadecanoylglycerol + Glycerol 3-phosphate => CMP + H+ + Phosphatidylglycerophosphate (dihexadecanoyl, n-C16:0)  (cytosol)
   Genes: Yersinia_enterocolitica_FORC_002__.RAST.CDS.1753

55. phosphatidylglycerol phosphate phosphatase (n-C16:0), EC 3.1.3.27
   H2O + Phosphatidylglycerophosphate (dihexadecanoyl, n-C16:0) => Phosphatidylglycerol (dihexadecanoyl, n-C16:0) + phosphate  (cytosol)
   Genes: Yersinia_enterocolitica_FORC_002__.RAST.CDS.1054 or Yersinia_enterocolitica_FORC_002__.RAST.CDS.2261

56. Phosphatidylserine syntase (n-C16:0), EC 2.7.8.8
   CDP-1,2-dihexadecanoylglycerol + L-serine => CMP + H+ + phosphatidylserine (dihexadecanoyl, n-C16:0)  (cytosol)
   Genes: Yersinia_enterocolitica_FORC_002__.RAST.CDS.953 or Yersinia_enterocolitica_FORC_002__.RAST.CDS.135

57. Phosphatidylserine decarboxylase (n-C16:0), EC 4.1.1.65
   H+ + phosphatidylserine (dihexadecanoyl, n-C16:0) => CO2 + phosphatidylethanolamine (dihexadecanoyl, n-C16:0)  (cytosol)
   Genes: Yersinia_enterocolitica_FORC_002__.RAST.CDS.409

58. 1-hexadecanoyl-sn-glycerol 3-phosphate O-acyltransferase (n-C16:0), EC 2.3.1.51
   1-hexadecanoyl-sn-glycerol 3-phosphate + Palmitoyl-ACP (n-C16:0ACP) => acyl carrier protein + 1,2-dihexadecanoyl-sn-glycerol 3-phosphate  (cytosol)
   Genes: Yersinia_enterocolitica_FORC_002__.RAST.CDS.3771

59. Lysophospholipase L1 (2-acylglycerophosphotidate, n-C16:0), EC 3.1.1.5
   1-hexadecanoyl-sn-glycerol 3-phosphate + H2O => Glycerol 3-phosphate + H+ + Hexadecanoate (n-C16:0)  (cytosol)
   Genes: Yersinia_enterocolitica_FORC_002__.RAST.CDS.226

60. glycerol-3-phosphate acyltransferase (C16:1), EC 2.3.1.15
   Glycerol 3-phosphate + cis-hexadec-9-enoyl-[acyl-carrier protein] (n-C16:1) => 1-hexadec-9-enoyl-sn-glycerol 3-phosphate + acyl carrier protein  (cytosol)
   Genes: Yersinia_enterocolitica_FORC_002__.RAST.CDS.4059 or (Yersinia_enterocolitica_FORC_002__.RAST.CDS.3796 and Yersinia_enterocolitica_FORC_002__.RAST.CDS.2631)

61. 1-hexadec-7-enoyl-sn-glycerol 3-phosphate O-acyltransferase (n-C16:1), EC 2.3.1.51
   1-hexadec-9-enoyl-sn-glycerol 3-phosphate + cis-hexadec-9-enoyl-[acyl-carrier protein] (n-C16:1) => acyl carrier protein + 1,2-dihexadec-9-enoyl-sn-glycerol 3-phosphate  (cytosol)
   Genes: Yersinia_enterocolitica_FORC_002__.RAST.CDS.3771

62. CDP-diacylglycerol synthetase (n-C16:1), EC 2.7.7.41
   CTP + H+ + 1,2-dihexadec-9-enoyl-sn-glycerol 3-phosphate => CDP-1,2-dihexadec-9-enoylglycerol + Diphosphate  (cytosol)
   Genes: Yersinia_enterocolitica_FORC_002__.RAST.CDS.3488

63. CDP-Diacylglycerol pyrophostatase (n-C16:1), EC 3.6.1.26
   CDP-1,2-dihexadec-9-enoylglycerol + H2O => CMP + 2 H+ + 1,2-dihexadec-9-enoyl-sn-glycerol 3-phosphate  (cytosol)
   Genes: Yersinia_enterocolitica_FORC_002__.RAST.CDS.4285

64. Phosphatidylglycerol synthase (n-C16:1), EC 2.7.8.5
   CDP-1,2-dihexadec-9-enoylglycerol + Glycerol 3-phosphate => CMP + H+ + Phosphatidylglycerophosphate (dihexadec-9-enoyl, n-C16:1)  (cytosol)
   Genes: Yersinia_enterocolitica_FORC_002__.RAST.CDS.1753

65. phosphatidylglycerol phosphate phosphatase (n-C16:1), EC 3.1.3.27
   H2O + Phosphatidylglycerophosphate (dihexadec-9-enoyl, n-C16:1) => Phosphatidylglycerol (dihexadec-9-enoyl, n-C16:1) + phosphate  (cytosol)
   Genes: Yersinia_enterocolitica_FORC_002__.RAST.CDS.1054 or Yersinia_enterocolitica_FORC_002__.RAST.CDS.2261

66. Phosphatidylserine syntase (n-C16:1), EC 2.7.8.8
   CDP-1,2-dihexadec-9-enoylglycerol + L-serine => CMP + H+ + phosphatidylserine (dihexadec-9-enoyl, n-C16:1)  (cytosol)
   Genes: Yersinia_enterocolitica_FORC_002__.RAST.CDS.953 or Yersinia_enterocolitica_FORC_002__.RAST.CDS.135

67. Phosphatidylserine decarboxylase (n-C16:1), EC 4.1.1.65
   H+ + phosphatidylserine (dihexadec-9-enoyl, n-C16:1) => CO2 + phosphatidylethanolamine (dihexadec-9enoyl, n-C16:1)  (cytosol)
   Genes: Yersinia_enterocolitica_FORC_002__.RAST.CDS.409

68. Lysophospholipase L1 (2-acylglycerophosphotidate, n-C16:1), EC 3.1.1.5
   1-hexadec-9-enoyl-sn-glycerol 3-phosphate + H2O => Glycerol 3-phosphate + H+ + Hexadecenoate (n-C16:1)  (cytosol)
   Genes: Yersinia_enterocolitica_FORC_002__.RAST.CDS.226

69. glycerol-3-phosphate acyltransferase (C18:0), EC 2.3.1.15
   Glycerol 3-phosphate + Octadecanoyl-ACP (n-C18:0ACP) => 1-octadecanoyl-sn-glycerol 3-phosphate + acyl carrier protein  (cytosol)
   Genes: Yersinia_enterocolitica_FORC_002__.RAST.CDS.4059 or (Yersinia_enterocolitica_FORC_002__.RAST.CDS.3796 and Yersinia_enterocolitica_FORC_002__.RAST.CDS.2631)

70. stearoyl-1-acylglycerol-3-phosphate O-acyltransferase, EC 2.3.1.51
   1-octadecanoyl-sn-glycerol 3-phosphate + Stearoyl-CoA (n-C18:0CoA) => CoA + 1,2-dioctadecanoyl-sn-glycerol 3-phosphate  (cytosol)
   Genes: Yersinia_enterocolitica_FORC_002__.RAST.CDS.3771

71. CDP-diacylglycerol synthetase (n-C18:0), EC 2.7.7.41
   CTP + H+ + 1,2-dioctadecanoyl-sn-glycerol 3-phosphate => CDP-1,2-dioctadecanoylglycerol + Diphosphate  (cytosol)
   Genes: Yersinia_enterocolitica_FORC_002__.RAST.CDS.3488

72. CDP-Diacylglycerol pyrophostatase (n-C18:0), EC 3.6.1.26
   CDP-1,2-dioctadecanoylglycerol + H2O => CMP + 2 H+ + 1,2-dioctadecanoyl-sn-glycerol 3-phosphate  (cytosol)
   Genes: Yersinia_enterocolitica_FORC_002__.RAST.CDS.4285

73. Phosphatidylglycerol synthase (n-C18:0), EC 2.7.8.5
   CDP-1,2-dioctadecanoylglycerol + Glycerol 3-phosphate => CMP + H+ + Phosphatidylglycerophosphate (dioctadecanoyl, n-C18:0)  (cytosol)
   Genes: Yersinia_enterocolitica_FORC_002__.RAST.CDS.1753

74. phosphatidylglycerol phosphate phosphatase (n-C18:0), EC 3.1.3.27
   H2O + Phosphatidylglycerophosphate (dioctadecanoyl, n-C18:0) => Phosphatidylglycerol (dioctadecanoyl, n-C18:0) + phosphate  (cytosol)
   Genes: Yersinia_enterocolitica_FORC_002__.RAST.CDS.1054 or Yersinia_enterocolitica_FORC_002__.RAST.CDS.2261

75. Phosphatidylserine syntase (n-C18:0), EC 2.7.8.8
   CDP-1,2-dioctadecanoylglycerol + L-serine => CMP + H+ + phosphatidylserine (dioctadecanoyl, n-C18:0)  (cytosol)
   Genes: Yersinia_enterocolitica_FORC_002__.RAST.CDS.953 or Yersinia_enterocolitica_FORC_002__.RAST.CDS.135

76. Phosphatidylserine decarboxylase (n-C18:0), EC 4.1.1.65
   H+ + phosphatidylserine (dioctadecanoyl, n-C18:0) => CO2 + phosphatidylethanolamine (dioctadecanoyl, n-C18:0)  (cytosol)
   Genes: Yersinia_enterocolitica_FORC_002__.RAST.CDS.409

77. 1-octadecanoyl-sn-glycerol 3-phosphate O-acyltransferase (n-C18:0), EC 2.3.1.51
   1-octadecanoyl-sn-glycerol 3-phosphate + Octadecanoyl-ACP (n-C18:0ACP) => acyl carrier protein + 1,2-dioctadecanoyl-sn-glycerol 3-phosphate  (cytosol)
   Genes: Yersinia_enterocolitica_FORC_002__.RAST.CDS.3771

78. Lysophospholipase L1 (2-acylglycerophosphotidate, n-C18:0), EC 3.1.1.5
   1-octadecanoyl-sn-glycerol 3-phosphate + H2O => Glycerol 3-phosphate + H+ + octadecanoate (n-C18:0)  (cytosol)
   Genes: Yersinia_enterocolitica_FORC_002__.RAST.CDS.226

79. glycerol-3-phosphate acyltransferase (C18:1), EC 2.3.1.15
   Glycerol 3-phosphate + cis-octadec-11-enoyl-[acyl-carrier protein] (n-C18:1) => 1-octadec-11-enoyl-sn-glycerol 3-phosphate + acyl carrier protein  (cytosol)
   Genes: Yersinia_enterocolitica_FORC_002__.RAST.CDS.4059 or (Yersinia_enterocolitica_FORC_002__.RAST.CDS.2631 and Yersinia_enterocolitica_FORC_002__.RAST.CDS.3796)

80. 1-octadec-7-enoyl-sn-glycerol 3-phosphate O-acyltransferase (n-C18:1), EC 2.3.1.51
   1-octadec-11-enoyl-sn-glycerol 3-phosphate + cis-octadec-11-enoyl-[acyl-carrier protein] (n-C18:1) => acyl carrier protein + 1,2-dioctadec-11-enoyl-sn-glycerol 3-phosphate  (cytosol)
   Genes: Yersinia_enterocolitica_FORC_002__.RAST.CDS.3771

81. CDP-diacylglycerol synthetase (n-C18:1), EC 2.7.7.41
   CTP + H+ + 1,2-dioctadec-11-enoyl-sn-glycerol 3-phosphate => CDP-1,2-dioctadec-11-enoylglycerol + Diphosphate  (cytosol)
   Genes: Yersinia_enterocolitica_FORC_002__.RAST.CDS.3488

82. CDP-Diacylglycerol pyrophostatase (n-C18:1), EC 3.6.1.26
   CDP-1,2-dioctadec-11-enoylglycerol + H2O => CMP + 2 H+ + 1,2-dioctadec-11-enoyl-sn-glycerol 3-phosphate  (cytosol)
   Genes: Yersinia_enterocolitica_FORC_002__.RAST.CDS.4285

83. Phosphatidylglycerol synthase (n-C18:1), EC 2.7.8.5
   CDP-1,2-dioctadec-11-enoylglycerol + Glycerol 3-phosphate => CMP + H+ + Phosphatidylglycerophosphate (dioctadec-11-enoyl, n-C18:1)  (cytosol)
   Genes: Yersinia_enterocolitica_FORC_002__.RAST.CDS.1753

84. phosphatidylglycerol phosphate phosphatase (n-C18:1), EC 3.1.3.27
   H2O + Phosphatidylglycerophosphate (dioctadec-11-enoyl, n-C18:1) => Phosphatidylglycerol (dioctadec-11-enoyl, n-C18:1) + phosphate  (cytosol)
   Genes: Yersinia_enterocolitica_FORC_002__.RAST.CDS.1054 or Yersinia_enterocolitica_FORC_002__.RAST.CDS.2261

85. Phosphatidylserine syntase (n-C18:1), EC 2.7.8.8
   CDP-1,2-dioctadec-11-enoylglycerol + L-serine => CMP + H+ + phosphatidylserine (dioctadec-11-enoyl, n-C18:1)  (cytosol)
   Genes: Yersinia_enterocolitica_FORC_002__.RAST.CDS.135 or Yersinia_enterocolitica_FORC_002__.RAST.CDS.953

86. Phosphatidylserine decarboxylase (n-C18:1), EC 4.1.1.65
   H+ + phosphatidylserine (dioctadec-11-enoyl, n-C18:1) => CO2 + phosphatidylethanolamine (dioctadec-11-enoyl, n-C18:1)  (cytosol)
   Genes: Yersinia_enterocolitica_FORC_002__.RAST.CDS.409

87. Lysophospholipase L1 (2-acylglycerophosphotidate, n-C18:1), EC 3.1.1.5
   1-octadec-11-enoyl-sn-glycerol 3-phosphate + H2O => Glycerol 3-phosphate + H+ + octadecenoate (n-C18:1)  (cytosol)
   Genes: Yersinia_enterocolitica_FORC_002__.RAST.CDS.226

88. anteisopentadecanoyl-glycerol-3-phosphate O-acyltransferase, EC 2.3.1.15
   fa4coa,Anteiso-C15:0 CoA Anteisopentadecanoyl-CoA + Glycerol 3-phosphate + H+ => 1-anteisopentadecanoyl-sn-glycerol 3-phosphate (12-methyl-tetradecanoyl, anteiso-C15) + CoA  (cytosol)
   Genes: Yersinia_enterocolitica_FORC_002__.RAST.CDS.4059 or (Yersinia_enterocolitica_FORC_002__.RAST.CDS.2631 and Yersinia_enterocolitica_FORC_002__.RAST.CDS.3796)

89. anteisopentadecanoyl-1-acylglycerol-3-phosphate O-acyltransferase, EC 2.3.1.51
   1-anteisopentadecanoyl-sn-glycerol 3-phosphate (12-methyl-tetradecanoyl, anteiso-C15) + fa4coa,Anteiso-C15:0 CoA Anteisopentadecanoyl-CoA => CoA + H+ + 1,2-dianteisopentadecanoyl-sn-glycerol 3-phosphate (12-methyl-tetradecanoyl, anteiso-C15)  (cytosol)
   Genes: Yersinia_enterocolitica_FORC_002__.RAST.CDS.3771

90. anteisopentadecanoyl-phosphatidate cytidylyltransferase, EC 2.7.7.41
   CTP + H+ + 1,2-dianteisopentadecanoyl-sn-glycerol 3-phosphate (12-methyl-tetradecanoyl, anteiso-C15) => CDP-1,2-dianteisopentadecanoylglycerol (12-methyl-tetradecanoyl, anteiso-C15) + Diphosphate  (cytosol)
   Genes: Yersinia_enterocolitica_FORC_002__.RAST.CDS.3488

91. anteisopentadecanoyl-CDPdiacylglycerolsn-glycerol-3-phosphate 3-phosphatidyltransferase, EC 2.7.8.5
   CDP-1,2-dianteisopentadecanoylglycerol (12-methyl-tetradecanoyl, anteiso-C15) + Glycerol 3-phosphate => CMP + H+ + Phosphatidylglycerophosphate (12-methyl-tetradecanoyl, anteiso-C15)  (cytosol)
   Genes: Yersinia_enterocolitica_FORC_002__.RAST.CDS.1753

92. anteisopentadecanoyl-Phosphatidylglycerophosphate phosphohydrolase, EC 3.1.3.27
   H2O + Phosphatidylglycerophosphate (12-methyl-tetradecanoyl, anteiso-C15) => Phosphatidylglycerol (12-methyl-tetradecanoyl, anteiso-C15) + phosphate  (cytosol)
   Genes: Yersinia_enterocolitica_FORC_002__.RAST.CDS.1054 or Yersinia_enterocolitica_FORC_002__.RAST.CDS.2261

93. anteisopentadecanoyl-CDPdiacylglycerol-serine O-phosphatidyltransferase, EC 2.7.8.8
   CDP-1,2-dianteisopentadecanoylglycerol (12-methyl-tetradecanoyl, anteiso-C15) + L-serine => CMP + H+ + Phosphatidylserine (12-methyl-tetradecanoyl, anteiso-C15)  (cytosol)
   Genes: Yersinia_enterocolitica_FORC_002__.RAST.CDS.953 or Yersinia_enterocolitica_FORC_002__.RAST.CDS.135

94. anteisopentadecanoyl-phosphatidylserine decarboxylase, EC 4.1.1.65
   H+ + Phosphatidylserine (12-methyl-tetradecanoyl, anteiso-C15) => CO2 + Phosphatidylethanolamine (12-methyl-tetradecanoyl, anteiso-C15)  (cytosol)
   Genes: Yersinia_enterocolitica_FORC_002__.RAST.CDS.409

95. anteisoheptadecanoyl-glycerol-3-phosphate O-acyltransferase, EC 2.3.1.15
   fa12coa,Anteiso-C17:0 CoA Anteisoheptadecanoyl-CoA + Glycerol 3-phosphate => 1-anteisoheptadecanoyl-sn-glycerol 3-phosphate (14-methyl-hexadecanoyl, anteiso-C17) + CoA  (cytosol)
   Genes: Yersinia_enterocolitica_FORC_002__.RAST.CDS.4059 or (Yersinia_enterocolitica_FORC_002__.RAST.CDS.2631 and Yersinia_enterocolitica_FORC_002__.RAST.CDS.3796)

96. anteisoheptadecanoyl-1-acylglycerol-3-phosphate O-acyltransferase, EC 2.3.1.51
   1-anteisoheptadecanoyl-sn-glycerol 3-phosphate (14-methyl-hexadecanoyl, anteiso-C17) + fa12coa,Anteiso-C17:0 CoA Anteisoheptadecanoyl-CoA => CoA + 1,2-dianteisoheptadecanoyl-sn-glycerol 3-phosphate (14-methyl-hexadecanoyl, anteiso-C17)  (cytosol)
   Genes: Yersinia_enterocolitica_FORC_002__.RAST.CDS.3771

97. anteisoheptadecanoyl-phosphatidate cytidylyltransferase, EC 2.7.7.41
   CTP + H+ + 1,2-dianteisoheptadecanoyl-sn-glycerol 3-phosphate (14-methyl-hexadecanoyl, anteiso-C17) => CDP-1,2-dianteisoheptadecanoylglycerol (14-methyl-hexadecanoyl, anteiso-C17) + Diphosphate  (cytosol)
   Genes: Yersinia_enterocolitica_FORC_002__.RAST.CDS.3488

Subsystem: Glycerophospholipid metabolism